Tryptophan metabolism in Salmonella dublin (strain CT_02021853)
Subsystem of Path2Models BMID000000140723, a genome-scale metabolic model of Salmonella dublin (strain CT_02021853). It holds 7 reactions and 8 genes.
The model assigns no subsystems; reactions are grouped by the KEGG pathway of their KEGG reaction, so a group may be only a fragment of its pathway. Arrows are two-way because the pipeline did not curate directions.

reaction | equation | compartment | EC | gene rule | PMID
(S)-3-Hydroxybutanoyl-CoA hydro-lyase | H2O + crotonoyl-CoA(4-) <-> (S)-3-hydroxybutanoyl-CoA(4-) | intracellular | 4.2.1.-, 4.2.1.116, 4.2.1.17, 4.2.1.55 | SeD_A2742 or SeD_A4369 | -
(S)-3-Hydroxybutanoyl-CoA:NAD+ oxidoreductase | H(+) + NADH(2-) + acetoacetyl-CoA(4-) <-> (S)-3-hydroxybutanoyl-CoA(4-) + NAD(+) | intracellular | 1.1.1.157, 1.1.1.211, 1.1.1.35 | SeD_A2742 or SeD_A4369 | -
2-oxoadipate dehydrogenase complex | CoA + 2-oxoadipate(2-) + NAD(+) <-> NADH(2-) + CO(2) + glutaryl-CoA(5-) | intracellular | 1.2.1.52, 1.2.4.2, 1.8.1.4, 2.3.1.61 | SeD_A0830 | -
Acetyl-CoA:acetyl-CoA C-acetyltransferase | CoA + acetoacetyl-CoA(4-) <-> 2 acetyl-CoA(4-) | intracellular | 2.3.1.16, 2.3.1.9 | SeD_A3352 | -
R02670 | 2 H(+) + 2 hydrogen peroxide + 2 superoxide + Cinnavalininate <-> 2 3-hydroxyanthranilate + 4 dioxygen | intracellular | 1.11.1.21, 1.11.1.6 | SeD_A2026 or SeD_A4512 | -
R04293 | H2O + quinolinate(2-) <-> cis,cis-2-amino-3-(3-oxoprop-1-enyl)but-2-enedioate | intracellular | - | - | -
L-Tryptophan:2-oxoglutarate aminotransferase | 2-oxoglutarate + L-tryptophan zwitterion <-> 3-(indol-3-yl)pyruvate + L-glutamate | intracellular | 2.6.1.27 | MetaCyc_GH9O_2512_MONOMER or MetaCyc_GH9O_5222_MONOMER | -

Genes: SeD_A2742, SeD_A4369, SeD_A3352, SeD_A2026, SeD_A4512, SeD_A0830, MetaCyc_GH9O_2512_MONOMER, MetaCyc_GH9O_5222_MONOMER